One subsystem of AGORA2 Escherichia coli P0305260 9, a genome-scale metabolic model of Escherichia coli P0305260 9, version 2.01: 7 reactions and 10 genes.

reaction | equation | compartment | EC | gene rule | PMID
N-acetylglutamate synthase | Acetyl-CoA + L-glutamate -> N-acetyl-L-glutamate(2-) + CoA + H+ | cytosol | 2.3.1.1 | 1116083.3.2938_1.peg | -
Acetylornithine deacetylase, reversible | N(2)-acetyl-L-ornithine + H2O <-> Acetate + Ornithine | cytosol | 3.5.1.14, 3.5.1.16 | 1116083.3.1486.peg or 1116083.3.1886_10.peg or 1116083.3.2771_14.peg or 1116083.3.2772_14.peg or 1116083.3.3527.peg | -
ornithine carbamoyltransferase | Carbamoyl phosphate + Ornithine <-> L-citrulline + H+ + phosphate | cytosol | 2.1.3.3 | 1116083.3.4519_21.peg | -
Ornithine Decarboxylase | H+ + Ornithine -> CO2 + Putrescine | cytosol | 4.1.1.17 | ECP03052609_RS15955 | -
Spermidine Synthase | S-Adenosylmethioninamine + Putrescine -> 5-Methylthioadenosine + H+ + Spermidine | cytosol | 2.5.1.16 | ECP03052609_RS00555 | -
N-acetyl-g-glutamyl-phosphate reductase | 2-acetamido-5-oxopentanoate + NADP+ + phosphate <-> N-acetyl-L-gamma-glutamyl phosphate(3-) + H+ + NADPH | cytosol | 1.2.1.38 | 1116083.3.4199.peg | -
L-Glutamate 5-Semialdehyde Dehydratase (Spontaneous) | L-Glutamate 5-semialdehyde -> 1-Pyrroline-5-carboxylate + H2O + H+ | cytosol | - | - | -

Subsystem: Urea cycle